One subsystem of RA9 (SystemsBioinformatics/pub-data), a genome-scale metabolic model of Pseudomonas putida KT2440: 4 reactions and 6 genes.

1. ornithine aminotransferase;ornithine delta-aminotransferase;ornithine-delta-aminotransferase;ornithine delta-transaminase, EC 2.6.1.13
   2-oxoglutarate + L-ornithine <=> L-glutamate + L-glutamate-5-semialdehyde  (system)
   Genes: PP_0372 or PP_4481

2. arginine deiminase, EC 3.5.3.6
   L-arginine + H2O <=> ammonium + L-citrulline  (system)
   Genes: PP_1001

3. ornithine carbamoyltransferase;ornithine carbamoyltransferase, catabolic;L-ornithine carbamoyltransferase, EC 2.1.3.3
   carbamoyl phosphate + L-ornithine <=> L-citrulline + H+ + phosphate  (system)
   Genes: PP_1000 or PP_1079

4. pyrroline-5-carboxylate reductase;PCA reductase, EC 1.5.1.2
   (S)-1-pyrroline-5-carboxylate + NADH-P-OR-NOP + 2 H+ => NAD(P)+ + L-proline  (system)
   Genes: PP_5095

Genes: PP_0372, PP_4481, PP_1001, PP_5095, PP_1000, PP_1079

Subsystem: L-proline biosynthesis II (from arginine)